180_genome (pavan-kumar-s/community_modelling): acetaldehyde biosynthesis I
Organism: an organism or community that the file does not name
17 reactions and 4 genes.

- NAD + Ethanol ⇌ H+ + NADH + Acetaldehyde in the cytosol. Ethanol:NAD+ oxidoreductase (EC 1.1.1.1), encoded by NODE_1_1233356_1230774.
- NAD + Glycerol ⇌ H+ + NADH + D-Glyceraldehyde in the cytosol. Glycerol:NAD+ oxidoreductase (EC 1.1.1.1), encoded by NODE_1_1233356_1230774 or NODE_1_853957_853154.
- NAD + Retinol ⇌ H+ + NADH + Retinal in the cytosol. Retinol:NAD+ oxidoreductase (EC 1.1.1.1), encoded by NODE_1_1233356_1230774 or NODE_1_83723_84520.
- H+ + NADH + Propanal ⇌ NAD + Optal in the cytosol. Propane-1,3-diol:NAD+ 1-oxidoreductase (EC 1.1.1.1), encoded by NODE_1_1233356_1230774 or NODE_1_1749470_1748298.
- NAD + 2-phenylethanol ⇌ H+ + NADH + alpha-Tolualdehyde in the cytosol. Phenylethylalcohol:NAD+ oxidoreductase (EC 1.1.1.1), encoded by NODE_1_1233356_1230774.
- NAD + Tyrosol ⇌ H+ + NADH + 4-Hydroxyphenylacetaldehyde in the cytosol. 4-Hydroxyphenylethanol:NAD+ oxidoreductase (EC 1.1.1.1), encoded by NODE_1_1233356_1230774.
- NAD + 5beta-Cholestane-3alpha,7alpha,26-triol ⇌ H+ + NADH + 3alpha,7alpha-Dihydroxy-5beta-cholestan-26-al in the cytosol. rxn03282 (EC 1.1.1.1), encoded by NODE_1_1233356_1230774.
- NAD + 3,4-Dihydroxyphenylethyleneglycol ⇌ H+ + NADH + 3,4-Dihydroxymandelaldehyde in the cytosol. 3,4-Dihydroxyphenylethyleneglycol:NAD+ oxidoreductase (EC 1.1.1.1), encoded by NODE_1_1233356_1230774.
- NAD + Isoamyl alcohol ⇌ H+ + NADH + 3-Methylbutanal in the cytosol. 3-Methylbutanol:NAD(P) oxidoreductase (EC 1.1.1.1), encoded by NODE_1_1233356_1230774.
- NAD + 1-Naphthalenemethanol ⇌ H+ + NADH + 1-Naphthaldehyde in the cytosol. 1-hydroxymethylnaphthalene:NAD+ oxidoreductase (EC 1.1.1.1), encoded by NODE_1_1233356_1230774.
- NAD + (2-Naphthyl)methanol ⇌ H+ + NADH + 2-Naphthaldehyde in the cytosol. (2-naphthyl)methanol:NAD+ oxidoreductase (EC 1.1.1.1), encoded by NODE_1_1233356_1230774.
- H+ + NADH + Chloral hydrate → H2O + NAD + Trichloroethanol in the cytosol. Trichloroethanol:NAD+ oxidoreductase (EC 1.1.1.1), encoded by NODE_1_1233356_1230774.
- H+ + NADH + Aldophosphamide ⇌ NAD + Alcophosphamide in the cytosol. alcophosphamide:NAD+ oxidoreductase (EC 1.1.1.1), encoded by NODE_1_1233356_1230774.
- NAD + 2-Phenyl-1,3-propanediol monocarbamate ⇌ H+ + NADH + 3-Carbamoyl-2-phenylpropionaldehyde in the cytosol. 2-phenyl-1,3-propanediol monocarbamate:NAD+ oxidoreductase (EC 1.1.1.1), encoded by NODE_1_1233356_1230774.
- NAD + 4-Hydroxy-5-phenyltetrahydro-1,3-oxazin-2-one ⇌ H+ + NADH + 5-Phenyl-1,3-oxazinane-2,4-dione in the cytosol. 4-hydroxy-5-phenyltetrahydro-1,3-oxazin-2-one:NAD+ oxidoreductase (EC 1.1.1.1), encoded by NODE_1_1233356_1230774.
- NAD + trans-3-Chloro-2-propene-1-ol ⇌ H+ + NADH + 3-Chloroallyl aldehyde in the cytosol. trans-3-Chloro-2-propene-1-ol:NAD+ oxidoreductase (EC 1.1.1.1), encoded by NODE_1_1233356_1230774.
- NAD + cis-3-Chloro-2-propene-1-ol ⇌ H+ + NADH + cis-3-Chloroallyl aldehyde in the cytosol. cis-3-Chloro-2-propene-1-ol:NAD+ oxidoreductase (EC 1.1.1.1), encoded by NODE_1_1233356_1230774.

Genes: NODE_1_1233356_1230774, NODE_1_853957_853154, NODE_1_83723_84520, NODE_1_1749470_1748298